Lipopolysaccharide Biosynthesis / Recycling in Escherichia coli str. K-12 substr. MG1655
Subsystem of iML1515 with pDNA synthesis and sink reactions. (Gotsmy/FBA-Hyb), a genome-scale metabolic model of Escherichia coli str. K-12 substr. MG1655. It holds 72 reactions and 59 genes.
The model file names no subsystems; reactions are grouped by the subsystem or pathway that their identifiers have in BiGG, VMH, KEGG or MetaCyc, so a group may be only a fragment of its pathway.

reaction | equation | compartment | EC | gene rule | PMID
S7PI: Sedoheptulose 7-phosphate isomerase | Sedoheptulose 7-phosphate -> D-Glycero-D-manno-heptose 7-phosphate | cytosol | 5.3.1.28 | gmhA [b0222] | -
GMHEPK: D-glycero-D-manno-heptose 7-phosphate kinase | ATP + D-Glycero-D-manno-heptose 7-phosphate -> ADP + D-Glycero-D-manno-heptose 1,7-bisphosphate + H+ | cytosol | - | hldE [b3052] | -
GMHEPPA: D-glycero-D-manno-heptose 1,7-bisphosphate phosphatase | D-Glycero-D-manno-heptose 1,7-bisphosphate + H2O -> D-Glycero-D-manno-heptose 1-phosphate + Phosphate | cytosol | - | gmhB [b0200] | -
GMHEPAT: D-glycero-D-manno-hepose 1-phosphate adenyltransferase | ATP + D-Glycero-D-manno-heptose 1-phosphate + H+ -> ADP-D-glycero-D-manno-heptose + Diphosphate | cytosol | 2.7.7.70 | hldE [b3052] | -
AGMHE: ADP-D-glycero-D-manno-heptose epimerase | ADP-D-glycero-D-manno-heptose -> ADP-L-glycero-D-manno-heptose | cytosol | 5.1.3.20 | rfaD [b3619] | -
HEPT4: Heptosyltransferase IV (LPS core synthesis) | ADP-L-glycero-D-manno-heptose + Glucosyl-glucosyl-galactosyl-glucosyl-inner core oligosaccharide lipid A -> ADP + Core oligosaccharide lipid A + H+ | cytosol | 2.4.1.56 | waaU [b3623] | -
COLIPAabcpp: Core oligosaccharide lipid A transport via ABC system (periplasm) | ATP [cytosol] + Core oligosaccharide lipid A [cytosol] + H2O [cytosol] -> ADP [cytosol] + Core oligosaccharide lipid A [periplasm] + H+ [cytosol] + Phosphate [cytosol] | several | - | msbA [b0914] | -
O16A4Lpp: O16 anitgen (x4) ligase (periplasm) | Core oligosaccharide lipid A + (O16 antigen)x4 undecaprenyl diphosphate -> H+ + (O16 antigen)x4 core oligosaccharide lipid A + Undecaprenyl diphosphate | periplasm | - | waaL [b3622] | -
O16A4COLIPAabctex: O16 antigen (x4) core oligosaccharide lipid A transport via ABC system (periplasm to extracellular) | ATP [cytosol] + H2O [cytosol] + (O16 antigen)x4 core oligosaccharide lipid A [periplasm] -> ADP [cytosol] + H+ [cytosol] + (O16 antigen)x4 core oligosaccharide lipid A [extracellular space] + Phosphate [cytosol] | several | - | lptG [b4262] and lptF [b4261] and lptC [b3199] and lptB [b3201] and lptA [b3200] and lptD [b0054] and lptE [b0641] | -
COLIPAKpp: Lipid A core kinase (periplasm) | Core oligosaccharide lipid A + Undecaprenyl diphosphate -> Core oligosaccharide lipid A diphosphate + Undecaprenyl phosphate | periplasm | - | lpxT [b2174] | -
COLIPAPabctex: Core oligosaccharide lipid A diphosphate transport via ABC system (periplasm to extracellular) | ATP [cytosol] + Core oligosaccharide lipid A diphosphate [periplasm] + H2O [cytosol] -> ADP [cytosol] + Core oligosaccharide lipid A diphosphate [extracellular space] + H+ [cytosol] + Phosphate [cytosol] | several | - | lptG [b4262] and lptF [b4261] and lptC [b3199] and lptB [b3201] and lptA [b3200] and lptD [b0054] and lptE [b0641] | -
UDCPPtppi: Undecaprenyl phosphate transport (cytoplasm to periplasm) | Undecaprenyl phosphate [periplasm] -> Undecaprenyl phosphate [cytosol] | several | - | - | -
UPLA4FNT: Undecaprenyl phosphate-L-Ara4FN transferase | Undecaprenyl phosphate + Uridine 5''-diphospho-{beta}-4-deoxy-4-formamido-L-arabinose -> Undecaprenyl phosphate-4-amino-4-formyl-L-arabinose + UDP | cytosol | - | arnC [b2254] | -
UPLA4FNF: Undecaprenyl phosphate-L-Ara4FN formylase | H2O + Undecaprenyl phosphate-4-amino-4-formyl-L-arabinose -> Formate + Undecaprenyl phosphate-4-amino-4-deoxy-L-arabinose | cytosol | - | arnD [b2256] | -
ULA4Ntppi: Transport (cytoplasm to periplasm) | Undecaprenyl phosphate-4-amino-4-deoxy-L-arabinose [cytosol] -> Undecaprenyl phosphate-4-amino-4-deoxy-L-arabinose [periplasm] | several | - | arnF [b2258] and arnE [b4544] | -
LA4NTpp: 4-amino-4-deoxy-L-arabinotransferase (LPS lipid A modification, periplasmic face of membrane)) | Core oligosaccharide lipid A + Undecaprenyl phosphate-4-amino-4-deoxy-L-arabinose -> 4-Amino-4-deoxy-L-arabinose modified core oligosaccharide lipid A + Undecaprenyl phosphate | periplasm | - | arnT [b2257] | -
ACOLIPAabctex: Arabinose modified core oligosaccharide lipid A transport via ABC system (periplasm to extracellular) | 4-Amino-4-deoxy-L-arabinose modified core oligosaccharide lipid A [periplasm] + ATP [cytosol] + H2O [cytosol] -> 4-Amino-4-deoxy-L-arabinose modified core oligosaccharide lipid A [extracellular space] + ADP [cytosol] + H+ [cytosol] + Phosphate [cytosol] | several | - | lptG [b4262] and lptF [b4261] and lptC [b3199] and lptB [b3201] and lptA [b3200] and lptD [b0054] and lptE [b0641] | -
ECA4OALpp: Enterobacterial common antigen (x4) O-antigen ligase (periplasm) | Core oligosaccharide lipid A + (enterobacterial common antigen)x4 undecaprenyl-diphosphate -> (enterobacterial common antigen)x4 core oligosaccharide lipid A + H+ + Undecaprenyl diphosphate | periplasm | - | waaL [b3622] | -
ECA4COLIPAabctex: Enterobacterial common antigen (x4) core oligosaccharide lipid A transport via ABC system (periplasm to extracellular) | ATP [cytosol] + (enterobacterial common antigen)x4 core oligosaccharide lipid A [periplasm] + H2O [cytosol] -> ADP [cytosol] + (enterobacterial common antigen)x4 core oligosaccharide lipid A [extracellular space] + H+ [cytosol] + Phosphate [cytosol] | several | - | lptG [b4262] and lptF [b4261] and lptC [b3199] and lptB [b3201] and lptA [b3200] and lptD [b0054] and lptE [b0641] | -
COLIPAabctex: Core oligosaccharide lipid A transport via ABC system (periplasm to extracellular) | ATP [cytosol] + Core oligosaccharide lipid A [periplasm] + H2O [cytosol] -> ADP [cytosol] + Core oligosaccharide lipid A [extracellular space] + H+ [cytosol] + Phosphate [cytosol] | several | - | lptE [b0641] and lptA [b3200] and lptG [b4262] and lptB [b3201] and lptC [b3199] and lptD [b0054] and lptF [b4261] | -
LIPAHT2ex: Core oligosaccharide lipid A:hexadecanoate transferase (n-C16:0) (extracellular membrane) | Core oligosaccharide lipid A + H+ + Hexadecanoate (n-C16:0) -> H2O + Hepta-acylated core oligosaccharide lipid A (E. coli) | extracellular space | - | pagP [b0622] | -
HEPT1: Heptosyltransferase I (LPS core synthesis) | ADP-L-glycero-D-manno-heptose + KDO(2)-lipid (A) -> ADP + H+ + Heptosyl-kdo2-lipidA | cytosol | 2.4 | waaC [b3621] | -
HEPT2: Heptosyltransferase II (LPS core synthesis) | ADP-L-glycero-D-manno-heptose + Heptosyl-kdo2-lipidA -> ADP + H+ + Heptosyl-heptosyl-kdo2-lipidA | cytosol | 2 | waaF [b3620] | -
HEPK1: LPS heptose kinase I (LPS core synthesis) | ATP + Heptosyl-heptosyl-kdo2-lipidA -> ADP + H+ + Phospho-heptosyl-heptosyl-kdo2-lipidA | cytosol | - | waaP [b3630] | -
HEPT3: Heptosyltransferase III (LPS core synthesis) | ADP-L-glycero-D-manno-heptose + Phospho-heptosyl-heptosyl-kdo2-lipidA -> ADP + H+ + Heptosyl-phospho-heptosyl-heptosyl-kdo2-lipidA | cytosol | - | waaQ [b3632] | -
HEPK2: LPS heptose kinase II (LPS core synthesis) | ATP + Heptosyl-phospho-heptosyl-heptosyl-kdo2-lipidA -> ADP + H+ + Phospho-heptosyl-phospho-heptosyl-heptosyl-kdo2-lipidA | cytosol | - | waaY [b3625] | -
MOAT3C: 3-deoxy-D-manno-octulosonic acid transferase III (LPS core biosynthesis) | CMP-3-deoxy-D-manno-octulosonate + Phospho-heptosyl-phospho-heptosyl-heptosyl-kdo2-lipidA -> CMP + H+ + Kdo-phospho-heptosyl-phospho-heptosyl-heptosyl-kdo2-lipidA | cytosol | - | waaZ [b3624] | -
RHAT1: Rhamnosyltransferase I (LPS core biosynthesis) | DTDP-L-rhamnose + Kdo-phospho-heptosyl-phospho-heptosyl-heptosyl-kdo2-lipidA -> DTDP + H+ + Inner core oligosaccharide lipid A (E coli) | cytosol | - | waaS [b3629] | -
GLCTR1: Glucosyltransferase I (LPS core synthesis) | Inner core oligosaccharide lipid A (E coli) + UDPglucose -> Glucosyl-inner core oligosaccharide lipid A + H+ + UDP | cytosol | - | waaG [b3631] | -
GALT1: Galactosyltransferase I (LPS core synthesis) | Glucosyl-inner core oligosaccharide lipid A + UDPglucose -> Galactosyl-glucosyl-inner core oligosaccharide lipid A + H+ + UDP | cytosol | - | waaB [b3628] | -
GLCTR2: Glucosyltransferase II (LPS core synthesis) | Galactosyl-glucosyl-inner core oligosaccharide lipid A + UDPglucose -> Glucosyl-galactosyl-glucosyl-inner core oligosaccharide lipid A + H+ + UDP | cytosol | - | waaO [b3627] | -
GLCTR3: Glucosyltransferase III (LPS core synthesis) | Glucosyl-galactosyl-glucosyl-inner core oligosaccharide lipid A + UDPglucose -> Glucosyl-glucosyl-galactosyl-glucosyl-inner core oligosaccharide lipid A + H+ + UDP | cytosol | - | waaJ [b3626] | -
KDOPS: 3-deoxy -D-manno-octulosonic -acid 8-phosphate synthase | D-Arabinose 5-phosphate + H2O + Phosphoenolpyruvate -> 3-Deoxy-D-manno-octulosonate 8-phosphate + Phosphate | cytosol | 2.5.1.55 | kdsA [b1215] | -
KDOPP: 3-deoxy-manno-octulosonate-8-phosphatase | H2O + 3-Deoxy-D-manno-octulosonate 8-phosphate -> 3-Deoxy-D-manno-2-octulosonate + Phosphate | cytosol | 3.1.3.45 | kdsC [b3198] | -
KDOCT2: 3-deoxy-manno-octulosonate cytidylyltransferase | CTP + 3-Deoxy-D-manno-2-octulosonate -> CMP-3-deoxy-D-manno-octulosonate + Diphosphate | cytosol | 2.7.7.38 | kdsB [b0918] | -
MOAT: 3-deoxy-D-manno-octulosonic acid transferase | CMP-3-deoxy-D-manno-octulosonate + 2,3,2'3'-Tetrakis(beta-hydroxymyristoyl)-D-glucosaminyl-1,6-beta-D-glucosamine 1,4'-bisphosphate -> CMP + H+ + KDO-lipid IV(A) | cytosol | 2.4.99.12 | waaA [b3633] | -
MOAT2: 3-deoxy-D-manno-octulosonic acid transferase | CMP-3-deoxy-D-manno-octulosonate + KDO-lipid IV(A) -> CMP + H+ + KDO(2)-lipid IV(A) | cytosol | 2.4.99.13 | waaA [b3633] | -
EDTXS1: Endotoxin Synthesis (lauroyl transferase) | Dodecanoyl-ACP (n-C12:0ACP) + KDO(2)-lipid IV(A) -> Acyl carrier protein + KDO(2)-lipid IV(A) with laurate | cytosol | 2.3.1.241 | lpxL [b1054] | -
UAGAAT: UDP-N-acetylglucosamine acyltransferase | (R)-3-Hydroxytetradecanoyl-[acyl-carrier protein] + UDP-N-acetyl-D-glucosamine <-> Acyl carrier protein + UDP-3-O-(3-hydroxytetradecanoyl)-N-acetylglucosamine | cytosol | 2.3.1.129 | acpP [b1094] and lpxA [b0181] | -
UHGADA: UDP-3-O-acetylglucosamine deacetylase | H2O + UDP-3-O-(3-hydroxytetradecanoyl)-N-acetylglucosamine -> Acetate + UDP-3-O-(3-hydroxytetradecanoyl)-D-glucosamine | cytosol | 3.5.1.108 | lpxC [b0096] | -
U23GAAT: UDP-3-O-(3-hydroxymyristoyl)glucosamine acyltransferase | (R)-3-Hydroxytetradecanoyl-[acyl-carrier protein] + UDP-3-O-(3-hydroxytetradecanoyl)-D-glucosamine -> Acyl carrier protein + H+ + UDP-2,3-bis(3-hydroxytetradecanoyl)glucosamine | cytosol | 2.3.1.191 | lpxD [b0179] | -
USHD: UDP-sugar hydrolase | H2O + UDP-2,3-bis(3-hydroxytetradecanoyl)glucosamine -> 2 H+ + 2,3-Bis(3-hydroxytetradecanoyl)-beta-D-glucosaminyl 1-phosphate + UMP | cytosol | 3.6.1.54 | lpxH [b0524] | -
LPADSS: Lipid A disaccaride synthase | 2,3-Bis(3-hydroxytetradecanoyl)-beta-D-glucosaminyl 1-phosphate + UDP-2,3-bis(3-hydroxytetradecanoyl)glucosamine -> H+ + Lipid A Disaccharide + UDP | cytosol | 2.4.1.182 | lpxB [b0182] | -
TDSK: Tetraacyldisaccharide 4'kinase | ATP + Lipid A Disaccharide -> ADP + H+ + 2,3,2'3'-Tetrakis(beta-hydroxymyristoyl)-D-glucosaminyl-1,6-beta-D-glucosamine 1,4'-bisphosphate | cytosol | 2.7.1.130 | lpxK [b0915] | -
EDTXS2: Endotoxin Synthesis (myristoyl transferase) | KDO(2)-lipid IV(A) with laurate + Myristoyl-ACP (n-C14:0ACP) -> Acyl carrier protein + KDO(2)-lipid (A) | cytosol | 2.3.1.243 | lpxM [b1855] | -
LIPAabcpp: Lipid A transport via ABC system (periplasm) | ATP [cytosol] + H2O [cytosol] + KDO(2)-lipid (A) [cytosol] -> ADP [cytosol] + H+ [cytosol] + KDO(2)-lipid (A) [periplasm] + Phosphate [cytosol] | several | - | msbA [b0914] | -
PETNT161pp: Phosphoethanolamine transferase (c-C16:1) | KDO(2)-lipid (A) + Phosphatidylethanolamine (dihexadec-9enoyl, n-C16:1) -> 1,2-Diacyl-sn-glycerol (dihexadec-9-enoyl, n-C16:1) + Phosphoethanolamine KDO(2)-lipid (A) | periplasm | - | eptB [b3546] | -
ENLIPAabctex: Phosphoethanolamine lipid A transport via ABC system (periplasm to extracellular) | ATP [cytosol] + Phosphoethanolamine KDO(2)-lipid (A) [periplasm] + H2O [cytosol] -> ADP [cytosol] + Phosphoethanolamine KDO(2)-lipid (A) [extracellular space] + H+ [cytosol] + Phosphate [cytosol] | several | - | lptG [b4262] and lptF [b4261] and lptC [b3199] and lptB [b3201] and lptA [b3200] and lptD [b0054] and lptE [b0641] | -
LIPAabctex: Lipid A transport via ABC system (periplasm to extracellular) | ATP [cytosol] + H2O [cytosol] + KDO(2)-lipid (A) [periplasm] -> ADP [cytosol] + H+ [cytosol] + KDO(2)-lipid (A) [extracellular space] + Phosphate [cytosol] | several | - | lptG [b4262] and lptF [b4261] and lptC [b3199] and lptB [b3201] and lptA [b3200] and lptD [b0054] and lptE [b0641] | -
LIPAHTex: Lipid A:hexadecanoate transferase (n-C16:0) (extracellular membrane) | H+ + Hexadecanoate (n-C16:0) + KDO(2)-lipid (A) -> H2O + Hepta-acylated KDO(2)-lipid (A) | extracellular space | - | pagP [b0622] | -
PETNT181pp: Phosphoethanolamine transferase (c-C16:1) | KDO(2)-lipid (A) + Phosphatidylethanolamine (dioctadec-11-enoyl, n-C18:1) -> 1,2-Diacyl-sn-glycerol (dioctadec-11-enoyl, n-C18:1) + Phosphoethanolamine KDO(2)-lipid (A) | periplasm | - | eptB [b3546] | -
EDTXS3: Endotoxin Synthesis (palmitoleoyl ACP) | Cis-hexadec-9-enoyl-[acyl-carrier protein] (n-C16:1) + KDO(2)-lipid IV(A) -> Acyl carrier protein + KDO(2)-lipid IV(A) with palmitoleoyl | cytosol | - | lpxP [b2378] | -
EDTXS4: Endotoxin Synthesis (myristoyl transferase) | KDO(2)-lipid IV(A) with palmitoleoyl + Myristoyl-ACP (n-C14:0ACP) -> Acyl carrier protein + Cold adapted KDO(2)-lipid (A) | cytosol | - | lpxM [b1855] | -
LIPACabcpp: Lipid (cold) A transport via ABC system (periplasm) | ATP [cytosol] + H2O [cytosol] + Cold adapted KDO(2)-lipid (A) [cytosol] -> ADP [cytosol] + H+ [cytosol] + Cold adapted KDO(2)-lipid (A) [periplasm] + Phosphate [cytosol] | several | - | msbA [b0914] | -
CLIPAabctex: Cold lipid A transport via ABC system (periplasm to extracellular) | ATP [cytosol] + H2O [cytosol] + Cold adapted KDO(2)-lipid (A) [periplasm] -> ADP [cytosol] + H+ [cytosol] + Cold adapted KDO(2)-lipid (A) [extracellular space] + Phosphate [cytosol] | several | - | lptG [b4262] and lptF [b4261] and lptC [b3199] and lptB [b3201] and lptA [b3200] and lptD [b0054] and lptE [b0641] | -
ECAtpp: Enterobacterial common antigen transferase (flippase, cytoplasm to periplasm) | Undecaprenyl-diphospho N-acetylglucosamine-N-acetylmannosaminuronate-N-acetamido-4,6-dideoxy-D-galactose [cytosol] -> Undecaprenyl-diphospho N-acetylglucosamine-N-acetylmannosaminuronate-N-acetamido-4,6-dideoxy-D-galactose [periplasm] | several | - | wzxE [b3792] | -
ECAP1pp: Enterobacterial common antigen polymerase (periplasm) | 2 Undecaprenyl-diphospho N-acetylglucosamine-N-acetylmannosaminuronate-N-acetamido-4,6-dideoxy-D-galactose -> (enterobacterial common antigen)x2 undecaprenyl-diphosphate + H+ + Undecaprenyl diphosphate | periplasm | - | wzzE [b3785] and wzyE [b3793] | -
ECAP2pp: Enterobacterial common antigen polymerase (periplasm) | (enterobacterial common antigen)x2 undecaprenyl-diphosphate + Undecaprenyl-diphospho N-acetylglucosamine-N-acetylmannosaminuronate-N-acetamido-4,6-dideoxy-D-galactose -> (enterobacterial common antigen)x3 undecaprenyl-diphosphate + H+ + Undecaprenyl diphosphate | periplasm | - | wzzE [b3785] and wzyE [b3793] | -
ECAP3pp: Enterobacterial common antigen polymerase (periplasm) | (enterobacterial common antigen)x3 undecaprenyl-diphosphate + Undecaprenyl-diphospho N-acetylglucosamine-N-acetylmannosaminuronate-N-acetamido-4,6-dideoxy-D-galactose -> (enterobacterial common antigen)x4 undecaprenyl-diphosphate + H+ + Undecaprenyl diphosphate | periplasm | - | wzzE [b3785] and wzyE [b3793] | -
O16AT: Rhamanosyl-N-acetylglucosamyl-undecaprenyl diphosphate O-acetyltransferase (LPS O16 antigen biosynthesis) | Acetyl-CoA + Rhamanosyl-N-acetylglucosamyl-undecaprenyl diphosphate -> O-acetyl-rhamanosyl-N-acetylglucosamyl-undecaprenyl diphosphate + CoA | cytosol | - | wbbJ [b2033] | -
O16GLCT1: Glucosyltransferase I (LPS O16 antigen biosynthesis) | O-acetyl-rhamanosyl-N-acetylglucosamyl-undecaprenyl diphosphate + UDPglucose -> Glucosyl-O-acetyl-rhamanosyl-N-acetylglucosamyl-undecaprenyl diphosphate + H+ + UDP | cytosol | - | wbbK [b2032] | -
O16GALFT: Galactofuranosyltransferase (LPS O16 antigen biosynthesis) | Glucosyl-O-acetyl-rhamanosyl-N-acetylglucosamyl-undecaprenyl diphosphate + UDP-D-galacto-1,4-furanose -> Galactofuranosyl-glucosyl-O-acetyl-rhamanosyl-N-acetylglucosamyl-undecaprenyl diphosphate + H+ + UDP | cytosol | - | wbbI [b2034] | -
O16GLCT2: Glucosyltransferase II (LPS O16 antigen biosynthesis) | Galactofuranosyl-glucosyl-O-acetyl-rhamanosyl-N-acetylglucosamyl-undecaprenyl diphosphate + UDPglucose -> H+ + O16 antigen undecaprenyl diphosphate + UDP | cytosol | - | - | -
O16AUNDtpp: O16 antigen (flippase, cytoplasm to periplasm) | O16 antigen undecaprenyl diphosphate [cytosol] -> O16 antigen undecaprenyl diphosphate [periplasm] | several | - | rfbX [b2037] | -
O16AP2pp: O16 antigen polymerase (periplasm) | (O16 antigen)x2 undecaprenyl diphosphate + O16 antigen undecaprenyl diphosphate -> H+ + (O16 antigen)x3 undecaprenyl diphosphate + Undecaprenyl diphosphate | periplasm | - | wzzB [b2027] and wbbH [b2035] | -
O16AP3pp: O16 antigen polymerase (periplasm) | (O16 antigen)x3 undecaprenyl diphosphate + O16 antigen undecaprenyl diphosphate -> H+ + (O16 antigen)x4 undecaprenyl diphosphate + Undecaprenyl diphosphate | periplasm | - | wzzB [b2027] and wbbH [b2035] | -
O16AP1pp: O16 antigen polymerase (periplasm) | 2 O16 antigen undecaprenyl diphosphate -> H+ + (O16 antigen)x2 undecaprenyl diphosphate + Undecaprenyl diphosphate | periplasm | - | wzzB [b2027] and wbbH [b2035] | -
UDPGDC: UDP-glucuronate C-4'' decarboxylase | NAD+ + UDP-D-glucuronate -> CO2 + NADH + UDP-4-keto-pyranose | cytosol | 1.1.1.305 | arnA [b2255] | -
UDPKAAT: UDP-4''-ketopentose:UDP-4-amino-4-deoxy-L-arabinose aminotransferase | L-Glutamate + UDP-4-keto-pyranose <-> 2-Oxoglutarate + Uridine 5''-diphospho-{beta}-4-deoxy-4-amino-L-arabinose | cytosol | 2.6.1.87 | arnB [b2253] | -
ULA4NFT: UDP-L-Ara4N formyltransferase | 10-Formyltetrahydrofolate + Uridine 5''-diphospho-{beta}-4-deoxy-4-amino-L-arabinose -> H+ + 5,6,7,8-Tetrahydrofolate + Uridine 5''-diphospho-{beta}-4-deoxy-4-formamido-L-arabinose | cytosol | 2.1.2.13 | arnA [b2255] | -
K2L4Aabctex: KDO(2)-lipid IV A transport via ABC system (periplasm to extracellular) | ATP [cytosol] + H2O [cytosol] + KDO(2)-lipid IV(A) [periplasm] -> ADP [cytosol] + H+ [cytosol] + KDO(2)-lipid IV(A) [extracellular space] + Phosphate [cytosol] | several | - | lptG [b4262] and lptF [b4261] and lptC [b3199] and lptB [b3201] and lptA [b3200] and lptD [b0054] and lptE [b0641] | -
3HBZCT: 3-hydroxybenzoyl-CoA thioesterase | 3-hydroxybenzoyl-CoA + H2O -> 3-Hydroxybenzoate + CoA | cytosol | - | entH [b0597] | -